One subsystem of Path2Models BMID000000140612, a genome-scale metabolic model of Rhodobacter sphaeroides (strain ATCC 17023 / 2.4.1 / NCIB 8253 / DSM 158): 12 reactions and 19 genes.
The model assigns no subsystems; reactions are grouped by the KEGG pathway of their KEGG reaction, so a group may be only a fragment of its pathway. Arrows are two-way because the pipeline did not curate directions.

reaction | equation | compartment | EC | gene rule | PMID
R05146 | (KDO)2-(lauroyl)-lipid IVA + holo-[acyl-carrier protein] ⇌ a dodecanoyl-[acp] + (KDO)2-lipid IVA | intracellular | 2.3.1.- | RSP_2219 or MetaCyc_GJAS_829_MONOMER | -
CMP-3-deoxy-D-manno-oct-2-ulosonate:(KDO)-lipid IVA 3-deoxy-D-manno-oct-2-ulosonate transferase | H(+) + CMP + (KDO)2-lipid IVA ⇌ (KDO)-lipid IVA + CMP-3-deoxy-D-manno-octulosonate | intracellular | 2.4.99.13 | RSP_1461 or RSP_2394 or MetaCyc_GJAS_1014_MONOMER | -
CTP:3-deoxy-D-manno-octulosonate cytidylyltransferase | H(+) + diphosphate(3-) + CMP-3-deoxy-D-manno-octulosonate ⇌ CTP(3-) + 3-deoxy-D-manno-octulosonate | intracellular | 2.7.7.38 | RSP_1160 or MetaCyc_GJAS_2841_MONOMER | -
3-Deoxy-D-manno-octulosonate-8-phosphate 8-phosphohydrolase | phosphate + 3-deoxy-D-manno-octulosonate ⇌ 8-phosphonato-3-deoxy-D-manno-oct-2-ulosonate(3-) + H2O | intracellular | 3.1.3.45 | - | -
phosphoenolpyruvate:D-arabinose-5-phosphate C-(1-carboxyvinyl)transferase (phosphate-hydrolysing, 2-carboxy-2-oxoethyl-forming) | D-arabinose 5-phosphate + H2O + phosphoenolpyruvate ⇌ 8-phosphonato-3-deoxy-D-manno-oct-2-ulosonate(3-) + phosphate | intracellular | 2.5.1.55, 4.1.2.16 | RSP_3849 or MetaCyc_GJAS_4073_MONOMER | -
CMP-3-deoxy-D-manno-oct-2-ulosonate:lipid IVA 3-deoxy-D-manno-oct-2-ulosonate transferase | H(+) + (KDO)-lipid IVA + CMP ⇌ lipid IVA(4-) + CMP-3-deoxy-D-manno-octulosonate | intracellular | 2.4.99.12 | RSP_1461 or RSP_2394 or MetaCyc_GJAS_41_MONOMER or MetaCyc_GJAS_1014_MONOMER | -
ATP:2,3,2',3'-tetrakis(3-hydroxytetradecanoyl)-D-glucosaminyl-beta-D-1,6-glucosaminyl-alpha-phosphate 4-O'-phosphotransferase | H(+) + lipid IVA(4-) + ADP ⇌ lipid A disaccharide + ATP | intracellular | 2.7.1.130 | RSP_1462 or MetaCyc_GJAS_42_MONOMER | -
UDP-2,3-bis(3-hydroxytetradecanoyl)glucosamine:2,3-bis-(3-hydroxytetradecanoyl)-alpha-D-glucosaminyl-1-phosphate 2,3-bis(3-hydroxytetradecanoyl)-glucosaminyltransferase | H(+) + lipid A disaccharide + UDP ⇌ UDP-2,3-bis(3-hydroxytetradecanoyl)-D-glucosamine(2-) + lipid X(2-) | intracellular | 2.4.1.182 | RSP_2716 or MetaCyc_GJAS_42_MONOMER or MetaCyc_GJAS_1334_MONOMER | -
UDP-2,3-bis[(3R)-3-hydroxymyristoyl]-alpha-D-glucosamine 2,3-bis[(3R)-3-hydroxymyristoyl]-beta-D-glucosaminyl 1-phosphate phosphohydrolase | 2 H(+) + lipid X(2-) + UMP(2-) ⇌ UDP-2,3-bis(3-hydroxytetradecanoyl)-D-glucosamine(2-) + H2O | intracellular | 3.6.1.54 | MetaCyc_GJAS_760_MONOMER | -
(3R)-3-hydroxymyristoyl-[acyl-carrier protein]:UDP-3-O-[(3R)-3-hydroxymyristoyl]-alpha-D-glucosamine N-acetyltransferase | UDP-2,3-bis(3-hydroxytetradecanoyl)-D-glucosamine(2-) + holo-[acyl-carrier protein] ⇌ (3R)-3-Hydroxytetradecanoyl-[acyl-carrier protein] + UDP-3-O-[(3R)-3-hydroxytetradecanoyl]-D-glucosamine(1-) | intracellular | 2.3.1.191 | RSP_2775 | -
(R)-3-Hydroxytetradecanoly-[acyl-carrier-protein]:UDP-N-acetyl-glucosamine 3-O-(3-hydroxytetradecanoyl)transferase | UDP-3-O-[(3R)-3-hydroxytetradecanoyl]-N-acetyl-alpha-D-glucosamine + holo-[acyl-carrier protein] ⇌ (3R)-3-Hydroxytetradecanoyl-[acyl-carrier protein] + UDP-N-acetyl-alpha-D-glucosamine(2-) | intracellular | 2.3.1.129 | RSP_2714 | -
UDP-3-O-[(3R)-3-hydroxymyristoyl]-N-acetylglucosamine amidohydrolase | H2O + UDP-3-O-[(3R)-3-hydroxytetradecanoyl]-N-acetyl-alpha-D-glucosamine ⇌ UDP-3-O-[(3R)-3-hydroxytetradecanoyl]-D-glucosamine(1-) + acetate | intracellular | 3.5.1.108 | RSP_2115 or MetaCyc_GJAS_723_MONOMER | -

Subsystem: Lipopolysaccharide biosynthesis